One subsystem of AGORA2 Lactobacillus crispatus FB049 03, a genome-scale metabolic model of Lactobacillus crispatus FB049 03, version 2.01: 4 reactions and 8 genes.
Reactions are grouped by the subsystem they have in other AGORA2 strains.

1. L-Glutamate 5-Semialdehyde Dehydratase (Spontaneous)
   L-Glutamate 5-semialdehyde -> 1-Pyrroline-5-carboxylate + H2O + H+  (cytoplasm)
   Rhea 28237; KEGG R03314; MetaNetX MNXR99897

2. L Citrulline N5 carbamoyldihydrolase
   L-citrulline + H2O + 2 H+ <-> CO2 + Ammonium + Ornithine  (cytoplasm)
   Genes: HMPREF9250_RS00255 or WP_005718943.1
   MetaNetX MNXR93673

3. ornithine carbamoyltransferase, EC 2.1.3.3
   Carbamoyl phosphate + Ornithine <-> L-citrulline + H+ + phosphate  (cytoplasm)
   Genes: 883094.3.884_21.peg or 883094.3.885_21.peg
   MetaNetX MNXR51003

4. Ornithine Decarboxylase, EC 4.1.1.17
   H+ + Ornithine -> CO2 + Putrescine  (cytoplasm)
   Genes: WP_005722318.1 or HMPREF9250_RS05150 or WP_005718900.1 or HMPREF9250_RS00430
   Rhea 22967; KEGG R00670; MetaNetX MNXR102209

Subsystem: Urea cycle